One subsystem of KBase model GCF_001421015.1, a genome-scale metabolic model of Paenibacillus bovis: 63 reactions and 64 genes.
The model file names no subsystems; reactions are grouped by the subsystem or pathway that their identifiers have in BiGG, VMH, KEGG or MetaCyc, so a group may be only a fragment of its pathway.

reaction | equation | compartment | EC | gene rule | PMID
ATP:adenylylsulfate 3'-phosphotransferase | ATP + APS ⇌ ADP + 3-phosphoadenylylsulfate + H+ | cytosol | 2.7.1.25 | AR543_RS07450 | -
guanosine-3',5'-bis(diphosphate) 3'-diphosphohydrolase | H2O + Guanosine 3',5'-bis(diphosphate) → PPi + GDP | cytosol | 3.1.7.2 | AR543_RS08830 | -
ATP:AMP phosphotransferase | ATP + AMP + H+ ⇌ 2 ADP | cytosol | 2.7.4.3 | AR543_RS21840 | -
1-(5-Phospho-D-ribosyl)-5-amino-4-imidazolecarboxylate carboxy-lyase | H+ + 5'-Phosphoribosyl-4-carboxy-5-aminoimidazole → CO2 + AIR | cytosol | 4.1.1.21 | (AR543_RS05855 and AR543_RS05850) or AR543_RS05855 or AR543_RS05850 | -
2-(Formamido)-N1-(5-phosphoribosyl)acetamidine cyclo-ligase (ADP-forming) | ATP + 5'-Phosphoribosylformylglycinamidine ⇌ ADP + Phosphate + H+ + AIR | cytosol | 6.3.3.1 | AR543_RS05895 | -
2'-Deoxyguanosine 5'-triphosphate:oxydized-thioredoxin 2'-oxidoreductase | GTP + trdrd → H2O + dGTP + trdox | cytosol | 1.17.4.2 | AR543_RS04880 | -
dGTP triphosphohydrolase | H2O + dGTP ⇌ Deoxyguanosine + Triphosphate | cytosol | 3.1.5.1 | AR543_RS02985 and AR543_RS08200 and AR543_RS01445 | -
ATP:deoxyguanosine 5'-phosphotransferase | ATP + Deoxyguanosine ⇌ ADP + H+ + dGMP | cytosol | 2.7.1.113 | AR543_RS06765 and AR543_RS06770 | -
2'-Deoxyguanosine 5'-monophosphate phosphohydrolase | H2O + dGMP → Phosphate + Deoxyguanosine | cytosol | 3.1.3.5 | AR543_RS19310 and AR543_RS14240 and AR543_RS08180 | -
Deoxyguanosine:orthophosphate ribosyltransferase | Phosphate + Deoxyguanosine ⇌ Guanine + deoxyribose-1-phosphate | cytosol | 2.4.2.1, 2.4.2.4 | AR543_RS19230 and AR543_RS04475 and AR543_RS06915 and AR543_RS16790 and AR543_RS12135 | -
guanosine:phosphate alpha-D-ribosyltransferase | Phosphate + Guanosine ⇌ Guanine + Ribose 1-phosphate | cytosol | 2.4.2.1, 2.4.2.15 | AR543_RS19230 and AR543_RS04475 and AR543_RS06915 and AR543_RS16790 and AR543_RS12135 | -
GMP:diphosphate 5-phospho-alpha-D-ribosyltransferase | PRPP + Guanine → PPi + H+ + GMP | cytosol | 2.4.2.22, 2.4.2.7, 2.4.2.8 | AR543_RS03100 | -
Guanosine 5'-monophosphate phosphohydrolase | H2O + GMP → Phosphate + Guanosine | cytosol | 3.1.3.5 | AR543_RS19310 and AR543_RS14240 and AR543_RS08180 | -
Guanosine ribohydrolase | H2O + Guanosine ⇌ D-Ribose + Guanine | cytosol | 3.2.2.1, 3.2.2.8 | AR543_RS00850 and AR543_RS00605 and AR543_RS06030 and AR543_RS00590 | -
Adenosine ribohydrolase | H2O + Adenosine ⇌ D-Ribose + Adenine | cytosol | 3.2.2.1, 3.2.2.7, 3.2.2.8 | AR543_RS00850 and AR543_RS00605 and AR543_RS06030 and AR543_RS00590 | -
Xanthosine ribohydrolase | H2O + Xanthosine ⇌ D-Ribose + XAN | cytosol | 3.2.2.1, 3.2.2.8 | AR543_RS00850 and AR543_RS00605 and AR543_RS06030 and AR543_RS00590 | -
Inosine ribohydrolase | H2O + Inosine ⇌ D-Ribose + HYXN | cytosol | 3.2.2.1, 3.2.2.2, 3.2.2.8 | AR543_RS00605 and AR543_RS00850 and AR543_RS06030 and AR543_RS00590 | -
IMP:diphosphate phospho-D-ribosyltransferase | PRPP + HYXN → PPi + H+ + IMP | cytosol | 2.4.2.8 | AR543_RS03100 | -
IMP:L-aspartate ligase (GDP-forming) | GTP + L-Aspartate + IMP → Phosphate + GDP + 2 H+ + Adenylosuccinate | cytosol | 6.3.4.4 | AR543_RS02705 | -
N6-(1,2-dicarboxyethyl)AMP AMP-lyase (fumarate-forming) | Adenylosuccinate ⇌ AMP + Fumarate | cytosol | 4.3.2.2 | AR543_RS05860 | -
1-(5'-Phosphoribosyl)-5-amino-4-(N-succinocarboxamide)-imidazole AMP-lyase | SAICAR ⇌ H+ + Fumarate + AICAR | cytosol | 4.3.2.2 | AR543_RS05860 | -
10-Formyltetrahydrofolate:5'-phosphoribosyl-5-amino-4-imidazolecarboxamide formyltransferase | 10-Formyltetrahydrofolate + AICAR ⇌ Tetrahydrofolate + FAICAR | cytosol | 2.1.2.3 | AR543_RS05905 | -
10-Formyltetrahydrofolate:5'-phosphoribosylglycinamide formyltransferase | 10-Formyltetrahydrofolate + GAR ⇌ H+ + Tetrahydrofolate + N-Formyl-GAR | cytosol | 2.1.2.2 | AR543_RS05900 | -
5'-Phosphoribosylformylglycinamide:L-glutamine amido-ligase (ADP-forming) | H2O + ATP + L-Glutamine + N-Formyl-GAR → ADP + Phosphate + L-Glutamate + H+ + 5'-Phosphoribosylformylglycinamidine | cytosol | 6.3.5.3 | AR543_RS05870 and AR543_RS05880 and AR543_RS05875 | -
IMP 1,2-hydrolase (decyclizing) | H2O + IMP ⇌ FAICAR | cytosol | 2.1.2.3, 3.5.4.10 | AR543_RS05905 | -
Inosine 5'-monophosphate phosphohydrolase | H2O + IMP → Phosphate + Inosine | cytosol | 3.1.3.5, 3.1.3.99 | AR543_RS19310 and AR543_RS08180 and AR543_RS14240 | -
inosine:phosphate alpha-D-ribosyltransferase | Phosphate + Inosine ⇌ HYXN + Ribose 1-phosphate | cytosol | 2.4.2.1, 2.4.2.15 | AR543_RS19230 and AR543_RS04475 and AR543_RS06915 and AR543_RS16790 and AR543_RS12135 | -
hypoxanthine:NAD+ oxidoreductase | H2O + NAD + HYXN ⇌ NADH + H+ + XAN | cytosol | 1.17.1.4 | AR543_RS10870 or AR543_RS10865 or AR543_RS10875 | -
xanthine:NAD+ oxidoreductase | H2O + NAD + XAN → NADH + H+ + Urate | cytosol | 1.1.1.204, 1.17.1.4 | AR543_RS10870 and AR543_RS10875 and AR543_RS10865 | -
XMP:pyrophosphate phosphoribosyltransferase | PRPP + XAN → PPi + H+ + XMP | cytosol | 2.4.2.22, 2.4.2.8 | AR543_RS03100 or (AR543_RS01670 and AR543_RS10525 and AR543_RS05180) | -
Xanthosine-5'-phosphate:L-glutamine amido-ligase (AMP-forming) | H2O + ATP + L-Glutamine + XMP → PPi + AMP + L-Glutamate + 3 H+ + GMP | cytosol | 6.3.5.2 | AR543_RS05665 | -
ATP:GMP phosphotransferase | ATP + H+ + GMP ⇌ ADP + GDP | cytosol | 2.7.4.8 | AR543_RS01205 and AR543_RS17430 | -
Xanthosine 5'-phosphate phosphohydrolase | H2O + XMP → Phosphate + Xanthosine | cytosol | 3.1.3.5 | AR543_RS19310 and AR543_RS14240 and AR543_RS08180 | -
Xanthosine:orthophosphate ribosyltransferase | Phosphate + Xanthosine ⇌ XAN + Ribose 1-phosphate | cytosol | 2.4.2.-, 2.4.2.1 | AR543_RS19230 and AR543_RS04475 and AR543_RS06915 and AR543_RS16790 and AR543_RS12135 | -
Adenosine:phosphate alpha-D-ribosyltransferase | Phosphate + Adenosine ⇌ Adenine + Ribose 1-phosphate | cytosol | 2.4.2.1 | AR543_RS19230 and AR543_RS04475 and AR543_RS06915 and AR543_RS16790 and AR543_RS12135 | -
Adenine aminohydrolase | H2O + H+ + Adenine → NH3 + HYXN | cytosol | 3.5.4.2 | AR543_RS00570 and AR543_RS10060 | -
Deoxyinosine:orthophosphate ribosyltransferase | Phosphate + Deoxyinosine ⇌ HYXN + deoxyribose-1-phosphate | cytosol | 2.4.2.1, 2.4.2.4 | AR543_RS19230 and AR543_RS04475 and AR543_RS06915 and AR543_RS16790 and AR543_RS12135 | -
Deoxyadenosine:orthophosphate ribosyltransferase | Phosphate + Deoxyadenosine ⇌ Adenine + deoxyribose-1-phosphate | cytosol | 2.4.2.1 | AR543_RS19230 and AR543_RS04475 and AR543_RS06915 and AR543_RS16790 and AR543_RS12135 | -
AMP:diphosphate phospho-D-ribosyltransferase | PRPP + Adenine → PPi + AMP + H+ | cytosol | 2.4.2.7, 2.4.2.8 | AR543_RS19725 | -
IMP:NAD+ oxidoreductase | H2O + NAD + IMP ⇌ NADH + H+ + XMP | cytosol | 1.1.1.205 | AR543_RS03210 and AR543_RS02740 | -
Guanine aminohydrolase | H2O + H+ + Guanine → NH3 + XAN | cytosol | 3.5.4.3 | AR543_RS10850 | -
ATP:(d)GMP phosphotransferase | ATP + H+ + dGMP ⇌ ADP + dGDP | cytosol | 2.7.4.12, 2.7.4.8 | AR543_RS01205 and AR543_RS17430 | -
ATP:dGDP phosphotransferase | ATP + dGDP ⇌ ADP + dGTP | cytosol | 2.7.4.6 | AR543_RS16515 | -
rxn04457 | 5-Hydroxy-2-oxo-4-ureido-2,5-dihydro-1H-imidazole-5-carboxylate → CO2 + (R)-Allantoin | cytosol | - | - | -
5-phosphoribosylamine:diphosphate phospho-alpha-D-ribosyltransferase (glutamate-amidating) | H2O + L-Glutamine + PRPP → PPi + L-Glutamate + H+ + 5-Phosphoribosylamine | cytosol | 2.4.2.14 | AR543_RS05885 | -
5-Phospho-D-ribosylamine:glycine ligase (ADP-forming) | ATP + Glycine + 5-Phosphoribosylamine → ADP + Phosphate + H+ + GAR | cytosol | 6.3.4.13 | AR543_RS05910 | -
ATP:GDP phosphotransferase | ATP + GDP ⇌ ADP + GTP | cytosol | 2.7.4.6 | AR543_RS16515 | -
Adenosine 5'-monophosphate phosphohydrolase | H2O + AMP → Phosphate + Adenosine | cytosol | 3.1.3.5 | AR543_RS19310 and AR543_RS14240 and AR543_RS08180 | -
1-(5-Phosphoribosyl)-5-amino-4-carboxyimidazole:L-aspartate ligase (ADP-forming) | ATP + L-Aspartate + 5'-Phosphoribosyl-4-carboxy-5-aminoimidazole → ADP + Phosphate + H+ + SAICAR | cytosol | 6.3.2.6 | AR543_RS05865 | -
ATP:IDP phosphotransferase | ATP + IDP ⇌ ADP + ITP | cytosol | 2.7.4.6 | AR543_RS16515 | -
ADPribose ribophosphohydrolase | H2O + ADPribose → AMP + 2 H+ + ribose-5-phosphate | cytosol | 3.6.1.-, 3.6.1.13, 3.6.1.21 | AR543_RS16815 and AR543_RS11615 | -
2'-Deoxyadenosine 5'-diphosphate:oxidized-thioredoxin 2'-oxidoreductase | ADP + trdrd → H2O + dADP + trdox | cytosol | 1.17.4.1 | AR543_RS07205 and AR543_RS07200 and AR543_RS07215 | -
ATP:dAMP phosphotransferase | ATP + H+ + dAMP ⇌ ADP + dADP | cytosol | 2.7.4.11, 2.7.4.3 | AR543_RS21840 | -
ATP:dADP phosphotransferase | ATP + dADP ⇌ ADP + dATP | cytosol | 2.7.4.6 | AR543_RS16515 | -
ATP:GTP 3'-diphosphotransferase | ATP + GTP ⇌ AMP + 2 H+ + Guanosine 5'-triphosphate,3'-diphosphate | cytosol | 2.7.6.5 | AR543_RS19705 or (AR543_RS13885 and AR543_RS10495) | -
ATP diphosphate-lyase (cyclizing; 3',5'-cyclic-AMP-forming) | ATP → PPi + H+ + cAMP | cytosol | 4.6.1.1 | (AR543_RS14965 and AR543_RS16060 and AR543_RS12510) or (AR543_RS14965 and AR543_RS16060 and AR543_RS12510) | -
2',3'-Cyclic AMP 3'-nucleotidohydrolase | H2O + 2',3'-Cyclic AMP → H+ + 3'-AMP | cytosol | 3.1.4.16 | AR543_RS04640 and AR543_RS10650 | -
2',3'-Cyclic GMP 3'-nucleotidohydrolase | H2O + 2',3'-Cyclic GMP → H+ + Gp | cytosol | 3.1.4.16 | AR543_RS04640 and AR543_RS10650 | -
2'-Deoxyguanosine 5'-diphosphate:oxidized-thioredoxin 2'-oxidoreductase | GDP + trdrd → H2O + dGDP + trdox | cytosol | 1.17.4.1 | AR543_RS07205 and AR543_RS07200 and AR543_RS07215 | -
2'-Deoxyadenosine 5'-triphosphate:oxydized-thioredoxin 2'-oxidoreductase | ATP + trdrd → H2O + dATP + trdox | cytosol | 1.17.4.2 | AR543_RS04880 | -
3'-phosphoadenylyl-sulfate sulfohydrolase | Adenosine 3-5-bisphosphate + Sulfate + 2 H+ → H2O + 3-phosphoadenylylsulfate | cytosol | 3.6.1.9, 3.6.2.2 | - | -
ATP:deoxyadenosine 5'-phosphotransferase | ATP + Deoxyadenosine ⇌ ADP + H+ + dAMP | cytosol | 2.7.1.76 | AR543_RS06765 and AR543_RS06770 | -
2'-Deoxyadenosine 5'-monophosphate phosphohydrolase | H2O + dAMP → Phosphate + Deoxyadenosine | cytosol | 3.1.3.5 | AR543_RS19310 and AR543_RS08180 and AR543_RS14240 | -

Subsystem: Purine metabolism